Exchange reaction in Cereibacter sphaeroides
Subsystem of Rhodobacter_sphaeroides_metabolic_model_iRsp1095 (DanniD3/REI601M_lokaverkefni), a genome-scale metabolic model of Cereibacter sphaeroides. It holds 148 reactions.

Boundary reactions, extracellular, leaves the system: L-Arginine; L-Histidine; L-Lysine; L-Cysteine; L-Glutamine; L-Leucine; L-Isoleucine; L-Valine; L-Methionine; D-Alanyl-D-alanine; Glutathione; Glutathionedisulfide; Cobamidecoenzyme; Cu2+; Zinc; Mn2; Fe2; Co2; Heme; Thiosulfate; sulfate; Molybdate; putrescine; spermidine; betaine; L-proline; choline; Maltose; D-Sorbitol; Mannitol; Sucrose; alpha,alpha-Trehalose; Glycerol; D-Ribose; D-Xylose; D-Fructose; Orthophosphate; L-Glutamate; L-Aspartate; L-Asparagine; H2O; NH3; Sodium; Calcium; CO2; Oxygen; Succinate; (S)-Malate; Fumarate; Pyruvate; 2-Oxobutanoate; 2-Oxopentanoicacid; 3'-AMP; 3'-UMP; 3'-GMP; 3'-CMP; D-Alanine; L-Alanine; Glycine; Citrate; D-Mannose; Nickel; D-Glucose; Acetate; L-Phenylalanine; L-Tryptophan; L-Serine; L-Threonine; Glyoxylate; Formate; Formaldehyde; L-Ornithine; Urea; beta-Alanine; Uracil; Cytosine; Benzoate; (R)-Lactate; (S)-Lactate; (R)-Malate; Magnesium; D-Gluconicacid; D-Glucuronate; Potassium; Adenine; Thymine; Guanine; Riboflavin; Hypoxanthine; Xanthine; 5,6-Dihydrouracil; Cobinamide; Taurine; D-Glycerate; Ethanol; Hydrogen; D-Phenylalanine; Nitrite; Nitrate; Nitrogen; Propanoate; D-Arabitol; L-Cysteate; D-Aspartate; 2',3'-CyclicAMP; 2',3'-CyclicCMP; 2',3'-CyclicUMP; 2',3'-CyclicGMP; D-Arabinose; Xylitol; Cholinephosphate; Ribitol; Glycolate; 2-Oxoglutarate; 4-Hydroxy-2-oxoglutarate; D-Altronate; Deoxyribose; Cys-Gly; Hippurate; Chitobiose; D-1-Aminopropan-2-olO-phosphate; Acetamide; (R)-2-Methylmalate; 3-Phospho-D-glycerate; Hydrogensulfide; Biotin; Nicotinate; Photon; Dimethylsulfoxide; Dimethylsulfide; thiamine; Methanol; 5'-Methylthioadenosine; Glycolaldehyde; Methanethiol; meso-Tartaricacid; 4-Coumarate; Selenide; 5-Methylcytosine; Aminoacetaldehyde; Ethanolamine; Dethiobiotin; 5'-Deoxyadenosine; H; 3-Sulfopyruvate; 4-Aminobutyraldehyde; D-Proline; Sulfite.